One subsystem of KBase model GCF_000311765.1, a genome-scale metabolic model of Gluconobacter oxydans H24: 3 reactions and 3 genes.
The model file names no subsystems; reactions are grouped by the subsystem or pathway that their identifiers have in BiGG, VMH, KEGG or MetaCyc, so a group may be only a fragment of its pathway.

reaction | equation | compartment | EC | gene rule | PMID
Butanoyl-CoA:acetate CoA-transferase | Acetate + Butyryl-CoA <=> Acetyl-CoA + Butyrate | cytosol | 2.8.3.8 | B932_RS03125 | -
rxn02527 | NADH + H+ + Butanal <=> NAD + n-Butanol | cytosol | 1.1.1.- | B932_RS15730 | -
Acetoacetate:CoA ligase (AMP-forming) | ATP + CoA + Acetoacetate => PPi + AMP + H+ + Acetoacetyl-CoA | cytosol | 6.2.1.16 | B932_RS14500 | -

Subsystem: Butanoate metabolism